Nucleotide metabolism - Actinomyces sp. HMT897
KEGG pathway acth01232
Organism: Actinomyces sp. HMT897 (Prokaryotes > Bacteria > Actinomycetota > Actinomyces)
Derived from the reference map by orthology, which does not show that the pathway is active here.
Only part of this genome's gene assignments is listed here.
Class: Pathway map

Deoxyribonucleotide biosynthesis, ADP/GDP/CDP/UDP => dATP/dGTP/dCTP/dUTP (module M00053, complete in this genome)
1. ADP => dADP. dADP + Thioredoxin disulfide + H2O <=> Thioredoxin + ADP (R02017, EC 1.17.4.1). Catalysed by ribonucleoside-diphosphate reductase alpha chain: nrdE (JJJ15_06590); ribonucleoside-diphosphate reductase beta chain: nrdF (JJJ15_06315).
2. dADP <=> dATP. ATP + dADP <=> ADP + dATP (R01137, EC 2.7.4.6). Catalysed by nucleoside-diphosphate kinase: ndk (JJJ15_03350).
3. New starting compound: GDP => dGDP. dGDP + Thioredoxin disulfide + H2O <=> GDP + Thioredoxin (R02019, EC 1.17.4.1). Catalysed by ribonucleoside-diphosphate reductase alpha chain: nrdE; ribonucleoside-diphosphate reductase beta chain: nrdF.
4. dGDP <=> dGTP. ATP + dGDP <=> ADP + dGTP (R01857, EC 2.7.4.6). Catalysed by nucleoside-diphosphate kinase: ndk.
5. New starting compound: CDP => dCDP. dCDP + Thioredoxin disulfide + H2O <=> Thioredoxin + CDP (R02024, EC 1.17.4.1). Catalysed by ribonucleoside-diphosphate reductase alpha chain: nrdE; ribonucleoside-diphosphate reductase beta chain: nrdF.
6. dCDP <=> dCTP. ATP + dCDP <=> ADP + dCTP (R02326, EC 2.7.4.6). Catalysed by nucleoside-diphosphate kinase: ndk.
7. New starting compound: UDP <=> dUDP. dUDP + Thioredoxin disulfide + H2O <=> Thioredoxin + UDP (R02018, EC 1.17.4.1). Catalysed by ribonucleoside-diphosphate reductase alpha chain: nrdE; ribonucleoside-diphosphate reductase beta chain: nrdF.
8. dUDP <=> dUTP. ATP + dUDP <=> ADP + dUTP (R02331, EC 2.7.4.6). Catalysed by nucleoside-diphosphate kinase: ndk.

Guanine ribonucleotide biosynthesis, IMP => GDP,GTP (module M00050, complete in this genome)
1. IMP => Xanthosine 5'-phosphate. IMP + NAD+ + H2O <=> Xanthosine 5'-phosphate + NADH + H+ (R01130, EC 1.1.1.205). Catalysed by IMP dehydrogenase: guaB (JJJ15_04030).
2. Xanthosine 5'-phosphate => GMP. ATP + Xanthosine 5'-phosphate + Ammonia <=> AMP + Diphosphate + GMP (R01230, EC 6.3.5.2). Catalysed by GMP synthase (glutamine-hydrolysing): JJJ15_07510, JJJ15_07785, JJJ15_07895, guaA (JJJ15_10415). Alternatively: ATP + Xanthosine 5'-phosphate + L-Glutamine + H2O <=> AMP + Diphosphate + GMP + L-Glutamate (R01231, EC 6.3.5.2). Catalysed by GMP synthase (glutamine-hydrolysing): JJJ15_07510, JJJ15_07785, JJJ15_07895, guaA.
3. GMP <=> GDP. ATP + GMP <=> ADP + GDP (R00332, EC 2.7.4.8). Catalysed by guanylate kinase: gmk (JJJ15_00930).
4. GDP <=> GTP. ATP + GDP <=> ADP + GTP (R00330, EC 2.7.4.6). Catalysed by nucleoside-diphosphate kinase: ndk.

Pyrimidine ribonucleotide biosynthesis, UMP => UDP/UTP,CDP/CTP (module M00052, complete in this genome)
1. UMP <=> UDP. ATP + UMP <=> ADP + UDP (R00158, EC 2.7.4.22). Catalysed by uridylate kinase: JJJ15_10940.
2. UDP <=> UTP. ATP + UDP <=> ADP + UTP (R00156, EC 2.7.4.6). Catalysed by nucleoside-diphosphate kinase: ndk.
3. UTP => CTP. ATP + UTP + Ammonia <=> ADP + Orthophosphate + CTP (R00571, EC 6.3.4.2). Catalysed by CTP synthase: JJJ15_12650. Alternatively: ATP + UTP + L-Glutamine + H2O <=> ADP + Orthophosphate + CTP + L-Glutamate (R00573, EC 6.3.4.2). Catalysed by CTP synthase: JJJ15_12650.
4. CTP <=> CDP. ATP + CDP <=> ADP + CTP (R00570, EC 2.7.4.6). Catalysed by nucleoside-diphosphate kinase: ndk.

Pyrimidine deoxyribonucleotide biosynthesis, UDP => dTTP (module M00938, partly present)
1. UDP <=> dUDP. Reaction R02018 (nrdE, nrdF), as in step 7 of module M00053.
2. dUDP <=> dUTP. Reaction R02331 (ndk), as in step 8 of module M00053.
3. dUTP => dUMP. Reaction R02100.
4. dUMP => dTMP. dUMP + 5,10-Methylenetetrahydrofolate <=> Dihydrofolate + dTMP (R02101, EC 2.1.1.45). Catalysed by thymidylate synthase: JJJ15_03370.
5. dTMP => dTDP. ATP + dTMP <=> ADP + dTDP (R02094, EC 2.7.4.9). Catalysed by dTMP kinase: tmk (JJJ15_05920).
6. dTDP <=> dTTP. ATP + dTDP <=> ADP + dTTP (R02093, EC 2.7.4.6). Catalysed by nucleoside-diphosphate kinase: ndk.

Adenine ribonucleotide biosynthesis, IMP => ADP,ATP (module M00049, partly present)
1. IMP => N6-(1,2-Dicarboxyethyl)-AMP. GTP + IMP + L-Aspartate <=> GDP + Orthophosphate + N6-(1,2-Dicarboxyethyl)-AMP (R01135, EC 6.3.4.4). Catalysed by adenylosuccinate synthase: JJJ15_08930.
2. N6-(1,2-Dicarboxyethyl)-AMP => AMP. Reaction R01083.
3. AMP <=> ADP. ATP + AMP <=> 2 ADP (R00127, EC 2.7.4.3). Catalysed by adenylate kinase: JJJ15_04240.
4. ADP <=> ATP. ATP + NDP <=> ADP + Nucleoside triphosphate (R00331, EC 2.7.4.6). Catalysed by nucleoside-diphosphate kinase: ndk.

Further reactions
* Adenosine => Inosine. Adenosine + H2O <=> Inosine + Ammonia (R01560, EC 3.5.4.4). Catalysed by purine-nucleoside/S-methyl-5'-thioadenosine phosphorylase / adenosine deaminase: JJJ15_12195.
* Inosine <=> Hypoxanthine. Inosine + Orthophosphate <=> Hypoxanthine + alpha-D-Ribose 1-phosphate (R01863, EC 2.4.2.1). Catalysed by purine-nucleoside phosphorylase: JJJ15_03440, JJJ15_06005; purine-nucleoside phosphorylase: JJJ15_01780; purine-nucleoside/S-methyl-5'-thioadenosine phosphorylase / adenosine deaminase: JJJ15_12195.
* Guanosine <=> Guanine. Guanosine + Orthophosphate <=> Guanine + alpha-D-Ribose 1-phosphate (R02147, EC 2.4.2.1). Catalysed by purine-nucleoside phosphorylase: JJJ15_03440, JJJ15_06005; purine-nucleoside phosphorylase: JJJ15_01780; purine-nucleoside/S-methyl-5'-thioadenosine phosphorylase / adenosine deaminase: JJJ15_12195.
* Adenine <=> AMP. AMP + Diphosphate <=> Adenine + 5-Phospho-alpha-D-ribose 1-diphosphate (R00190, EC 2.4.2.7). Catalysed by adenine phosphoribosyltransferase: JJJ15_01515.
* Hypoxanthine => IMP. IMP + Diphosphate <=> Hypoxanthine + 5-Phospho-alpha-D-ribose 1-diphosphate (R01132, EC 2.4.2.8). Catalysed by hypoxanthine phosphoribosyltransferase: hpt (JJJ15_09320).
* GMP => IMP. IMP + Ammonia + NADP+ <=> GMP + NADPH + H+ (R01134, EC 1.7.1.7). Catalysed by GMP reductase: JJJ15_07680.
* dGTP => Deoxyguanosine. dGTP + H2O <=> Deoxyguanosine + Triphosphate (R01856, EC 3.1.5.1). Catalysed by dGTPase: JJJ15_12770.
* Deoxyguanosine <=> Guanine. Deoxyguanosine + Orthophosphate <=> Guanine + 2-Deoxy-D-ribose 1-phosphate (R01969, EC 2.4.2.1). Catalysed by purine-nucleoside phosphorylase: JJJ15_03440, JJJ15_06005; purine-nucleoside phosphorylase: JJJ15_01780.
* Guanine => GMP. GMP + Diphosphate <=> Guanine + 5-Phospho-alpha-D-ribose 1-diphosphate (R01229, EC 2.4.2.8). Catalysed by hypoxanthine phosphoribosyltransferase: hpt.
* dGMP <=> dGDP. ATP + dGMP <=> ADP + dGDP (R02090, EC 2.7.4.8). Catalysed by guanylate kinase: gmk.
* Uracil => UMP. UMP + Diphosphate <=> Uracil + 5-Phospho-alpha-D-ribose 1-diphosphate (R00966, EC 2.4.2.9). Catalysed by uracil phosphoribosyltransferase: upp (JJJ15_07480); pyrimidine operon attenuation protein / uracil phosphoribosyltransferase: pyrR (JJJ15_00965).
* dUMP => dUDP. ATP + dUMP <=> ADP + dUDP (R02098, EC 2.7.4.9). Catalysed by dTMP kinase: tmk.
* dTTP => dTMP. dTTP + H2O <=> dTMP + Diphosphate (R11323, EC 3.6.1.-). Catalysed by nucleoside triphosphate pyrophosphatase: maf (JJJ15_03760).
* Adenosine <=> Adenine. Adenosine + Orthophosphate <=> Adenine + alpha-D-Ribose 1-phosphate (R01561, EC 2.4.2.1). Catalysed by purine-nucleoside phosphorylase: JJJ15_03440, JJJ15_06005; purine-nucleoside phosphorylase: JJJ15_01780; purine-nucleoside/S-methyl-5'-thioadenosine phosphorylase / adenosine deaminase: JJJ15_12195.
* Xanthine => Xanthosine 5'-phosphate. Xanthosine 5'-phosphate + Diphosphate <=> Xanthine + 5-Phospho-alpha-D-ribose 1-diphosphate (R02142, EC 2.4.2.8). Catalysed by hypoxanthine phosphoribosyltransferase: hpt.
* Xanthosine <=> Xanthine. Xanthosine + Orthophosphate <=> Xanthine + alpha-D-Ribose 1-phosphate (R02297, EC 2.4.2.1). Catalysed by purine-nucleoside phosphorylase: JJJ15_03440, JJJ15_06005; purine-nucleoside phosphorylase: JJJ15_01780.
* ATP => dATP. ATP + Formate <=> dATP + CO2 + H2O (R11634, EC 1.1.98.6). Catalysed by ribonucleoside-triphosphate reductase (formate): JJJ15_07340.
* GTP => dGTP. GTP + Formate <=> dGTP + CO2 + H2O (R11633, EC 1.1.98.6). Catalysed by ribonucleoside-triphosphate reductase (formate): JJJ15_07340.
* UTP => UMP. UTP + H2O <=> UMP + Diphosphate (R00662, EC 3.6.1.-). Catalysed by nucleoside triphosphate pyrophosphatase: maf.
* UTP => dUTP. UTP + Formate <=> dUTP + CO2 + H2O (R11635, EC 1.1.98.6). Catalysed by ribonucleoside-triphosphate reductase (formate): JJJ15_07340.
* CTP => CMP. CTP + H2O <=> CMP + Diphosphate (R00515, EC 3.6.1.-). Catalysed by nucleoside triphosphate pyrophosphatase: maf.
* CTP => dCTP. CTP + Formate <=> dCTP + CO2 + H2O (R11636, EC 1.1.98.6). Catalysed by ribonucleoside-triphosphate reductase (formate): JJJ15_07340.
* XTP => Xanthosine 5'-phosphate. XTP + H2O <=> Xanthosine 5'-phosphate + Diphosphate (R02720, EC 3.6.1.66). Catalysed by XTP/dITP diphosphohydrolase: JJJ15_11110.
* dIDP <=> dITP. ATP + dIDP <=> ADP + dITP (R03530, EC 2.7.4.6). Catalysed by nucleoside-diphosphate kinase: ndk.
* dITP => 2'-Deoxyinosine 5'-phosphate. dITP + H2O <=> 2'-Deoxyinosine 5'-phosphate + Diphosphate (R03531, EC 3.6.1.66). Catalysed by XTP/dITP diphosphohydrolase: JJJ15_11110.
* Deoxyinosine <=> Hypoxanthine. Deoxyinosine + Orthophosphate <=> Hypoxanthine + 2-Deoxy-D-ribose 1-phosphate (R02748, EC 2.4.2.1). Catalysed by purine-nucleoside phosphorylase: JJJ15_03440, JJJ15_06005; purine-nucleoside phosphorylase: JJJ15_01780.
* IDP <=> ITP. ATP + IDP <=> ADP + ITP (R00722, EC 2.7.4.6). Catalysed by nucleoside-diphosphate kinase: ndk.
* dAMP <=> dADP. ATP + dAMP <=> ADP + dADP (R01547, EC 2.7.4.3). Catalysed by adenylate kinase: JJJ15_04240.
* Deoxyadenosine <=> Adenine. Deoxyadenosine + Orthophosphate <=> Adenine + 2-Deoxy-D-ribose 1-phosphate (R02557, EC 2.4.2.1). Catalysed by purine-nucleoside phosphorylase: JJJ15_03440, JJJ15_06005; purine-nucleoside phosphorylase: JJJ15_01780.

Modules complete in this genome
* Guanine ribonucleotide biosynthesis, IMP => GDP,GTP (M00050)
* Pyrimidine ribonucleotide biosynthesis, UMP => UDP/UTP,CDP/CTP (M00052)
* Deoxyribonucleotide biosynthesis, ADP/GDP/CDP/UDP => dATP/dGTP/dCTP/dUTP (M00053)
